Starch and sucrose metabolism in Pseudomonas luteola
Subsystem of 47886.11 (emmamglass/ProbioticsAndWomensHealth), a genome-scale metabolic model of Pseudomonas luteola. It holds 18 reactions and 25 genes.
The model file names no subsystems; reactions are grouped by the subsystem or pathway that their identifiers have in BiGG, VMH, KEGG or MetaCyc, so a group may be only a fragment of its pathway.
Identifiers like plul:FOB45_15070 are KEGG genes, often of other species, which seem to stand in for this genome's matching genes.

1. Maltose alpha-D-glucosylmutase, EC 5.4.99.16
   Maltose ⇌ TRHL  (cytosol)
   Genes: plul:FOB45_15070

2. R06228, EC 3.1.3.12
   H2O + Trehalose 6-phosphate ⇌ Phosphate + TRHL  (cytosol)
   Genes: plul:FOB45_07345 or mche:BB28_02750

3. rxn11965, EC 2.7.1.69
   TRHL + Protein N-pros-phosphohistidine ⇌ Trehalose 6-phosphate + Protein histidine  (cytosol)
   Genes: keb:GXN75_15755

4. Udpglucose:D-Glucose-6-Phosphate 1-Alpha-D-Glucosyltransferase, Nucleus, EC 2.4.1.15
   6-O-phosphonato-alpha-D-glucopyranose + UDP-glucose ⇌ Trehalose 6-phosphate + UDP  (cytosol)
   Genes: plul:FOB45_07350

5. Alpha,Alpha-Trehalose-6-Phosphate Phosphoglucohydrolase, EC 3.2.1.122
   H2O + Trehalose 6-phosphate ⇌ ALPHA-D-GLUCOSE + 6-O-phosphonato-alpha-D-glucopyranose  (cytosol)
   Genes: elp:P12B_c3817

6. R06088, EC 3.2.1.20, 3.2.1.26, 3.2.1.48
   Sucrose + H2O ⇌ FRUCTOSE + ALPHA-D-GLUCOSE  (cytosol)
   Genes: kpj:N559_3834 or frp:AX769_19125

7. Maltose-6'-phosphate 6-phosphoglucohydrolase, EC 3.2.1.122
   H2O + maltose-6-phosphate ⇌ ALPHA-D-GLUCOSE + 6-O-phosphonato-alpha-D-glucopyranose  (cytosol)
   Genes: elp:P12B_c3817

8. maltose glucohydrolase, EC 3.2.1.20
   H2O + Maltose ⇌ 2 ALPHA-D-GLUCOSE  (cytosol)
   Genes: frp:AX769_19125

9. Hexokinase, EC 2.7.1.1, 2.7.1.4
   ATP + FRUCTOSE ⇌ ADP + H+ + 6-O-phosphonato-beta-D-fructofuranose  (cytosol)
   Genes: plul:FOB45_14755

10. Protein-N(pai)-phosphohistidine:sugar N(pai)-phosphotransferase, EC 2.7.1.69
   Maltose + Protein N-pros-phosphohistidine ⇌ maltose-6-phosphate + Protein histidine  (cytosol)
   Genes: keb:GXN75_15755

11. Alpha,Alpha-Trehalase (Vacuolar), EC 3.2.1.28
   H2O + TRHL ⇌ 2 D-Glucose  (cytosol)
   Genes: nwr:E3U44_10890 or plul:FOB45_11155

12. D-Glucoside glucohydrolase, EC 3.2.1.21
   D-Glucoside + H2O ⇌ D-Glucose + ROH  (cytosol)
   Genes: plul:FOB45_26705 or plul:FOB45_06540 or plul:FOB45_16225 or noa:BKM31_32915 or plul:FOB45_15660 or mfol:DXT68_14260 or lxy:O159_27230 or now:GBF35_11770

13. 1,4-alpha-D-Glucan:orthophosphate alpha-D-glucosyltransferase, EC 2.4.1.1
   Glucose-1-phosphate + Amylose ⇌ Phosphate + Starch  (cytosol)
   Genes: theu:HPC62_18380 or plul:FOB45_09245 or plul:FOB45_15120

14. Cellobiose Glucohydrolase, EC 3.2.1.21
   CELB + H2O ⇌ 2 beta-D-Glucose  (cytosol)
   Genes: plul:FOB45_26705 or plul:FOB45_06540 or plul:FOB45_16225 or noa:BKM31_32915 or plul:FOB45_15660 or mfol:DXT68_14260 or lxy:O159_27230 or now:GBF35_11770

15. Beta-Fructofuranosidase, EC 3.2.1.26
   6-Phosphosucrose + H2O ⇌ D-glucose-6-phosphate + D-Fructose  (cytosol)
   Genes: kpj:N559_3834

16. UDP glucuronic epimerase, EC 5.1.3.6
   UDPglucuronate ⇌ UDPgalacturonate  (cytosol)
   Genes: deo:CAY53_10930

17. Sucrose-Phosphatase, EC 3.1.3.24
   H2O + 6-Phosphosucrose → Phosphate + Sucrose  (cytosol)
   Genes: nwr:E3U44_09995

18. beta-D-Glucose 1-phosphate 1,6-phosphomutase, EC 5.4.2.6
   beta-D-Glucose 1-phosphate ⇌ beta-D-Glucose 6-phosphate  (cytosol)
   Genes: bxe:Bxe_B1761

Genes: plul:FOB45_15070, theu:HPC62_18380, plul:FOB45_09245, plul:FOB45_15120, plul:FOB45_07350, plul:FOB45_26705, plul:FOB45_06540, plul:FOB45_16225, noa:BKM31_32915, plul:FOB45_15660, mfol:DXT68_14260, lxy:O159_27230, now:GBF35_11770, plul:FOB45_07345, mche:BB28_02750, kpj:N559_3834, frp:AX769_19125, keb:GXN75_15755, deo:CAY53_10930, nwr:E3U44_09995, nwr:E3U44_10890, plul:FOB45_11155, elp:P12B_c3817, bxe:Bxe_B1761, plul:FOB45_14755